Fatty acid oxidation in Staphylococcus epidermidis BCM HMP0060
Subsystem of AGORA2 Staphylococcus epidermidis BCM HMP0060, a genome-scale metabolic model of Staphylococcus epidermidis BCM HMP0060, version 2.01. It holds 22 reactions and 16 genes.

1. acetyl-CoA C-acyltransferase (butanoyl-CoA) (r), EC 2.3.1.16
   Acetyl-CoA + Butanoyl-CoA ⇌ 3-Oxohexanoyl-CoA + Coenzyme A  (cytosol)
   Genes: (HMPREF0789_RS11475 or HMPREF0789_RS07560) or (EQW00_RS10910 or HMPREF0789_RS07560 or HMPREF0789_RS11475)
   MetaNetX MNXR343

2. acetyl-CoA C-acyltransferase (hexanoyl-CoA) (r), EC 2.3.1.16
   Acetyl-CoA + Hexanoyl-CoA (n-C6:0CoA) ⇌ 3-Oxooctanoyl-CoA + Coenzyme A  (cytosol)
   Genes: HMPREF0789_RS07560 or HMPREF0789_RS11475
   MetaNetX MNXR344

3. acetyl-CoA C-acyltransferase (octanoyl-CoA) (r), EC 2.3.1.16
   Acetyl-CoA + Octanoyl-CoA (n-C8:0CoA) ⇌ 3-Oxodecanoyl-CoA + Coenzyme A  (cytosol)
   Genes: HMPREF0789_RS07560 or HMPREF0789_RS11475
   MetaNetX MNXR345

4. acetyl-CoA C-acyltransferase (decanoyl-CoA) (r), EC 2.3.1.16
   Acetyl-CoA + Decanoyl-CoA (n-C10:0CoA) ⇌ 3-Oxododecanoyl-CoA + Coenzyme A  (cytosol)
   Genes: HMPREF0789_RS11475 or HMPREF0789_RS07560
   MetaNetX MNXR346

5. acetyl-CoA C-acyltransferase (dodecanoyl-CoA) (r), EC 2.3.1.16
   Acetyl-CoA + Dodecanoyl-CoA (n-C12:0CoA) ⇌ 3-Oxotetradecanoyl-CoA + Coenzyme A  (cytosol)
   Genes: HMPREF0789_RS07560 or HMPREF0789_RS11475
   MetaNetX MNXR347

6. acetyl-CoA C-acyltransferase (tetradecanoyl-CoA) (r), EC 2.3.1.16
   Acetyl-CoA + Tetradecanoyl-CoA (n-C14:0CoA) ⇌ 3-oxopalmitoyl-CoA(4-) + Coenzyme A  (cytosol)
   Genes: HMPREF0789_RS11475 or HMPREF0789_RS07560
   MetaNetX MNXR348

7. O-Acylcarnitine acylhydrolase
   Water + O-Acylcarnitine ⇌ R total + L-Carnitine + proton  (cytosol)
   Genes: HMPREF0789_RS01440

8. Acetyl Coenzyme A Carboxylase, EC 6.4.1.2
   Acetyl-CoA + ATP + Bicarbonate → ADP + proton + Malonyl-CoA + hydrogenphosphate  (cytosol)
   Genes: HMPREF0789_RS02730 or HMPREF0789_RS02725
   Rhea 11311; KEGG R00742; MetaNetX MNXR95219

9. Malonyl Coenzyme A-Acp Transacylase, EC 2.3.1.85
   acyl carrier protein + Malonyl-CoA ⇌ Coenzyme A + Malonyl-[acyl-carrier protein]  (cytosol)
   Genes: HMPREF0789_RS04460 or WP_032604355.1
   MetaNetX MNXR35619

10. Acetyl Coenzyme A Acp Transacylase, EC 2.3.1.38
   acyl carrier protein + Acetyl-CoA ⇌ Acetyl-ACP + Coenzyme A  (cytosol)
   Genes: HMPREF0789_RS05935 and HMPREF0789_RS05930
   MetaNetX MNXR35617

11. fatty-acid-CoA thioesterase (hexadecanoate), EC 3.1.2.2, 3.1.2.22
   Water + Palmitoyl-CoA (n-C16:0CoA) → Coenzyme A + proton + Hexadecanoate (n-C16:0)  (cytosol)
   Genes: WP_001831194.1
   Rhea 16648; KEGG R01274; MetaNetX MNXR99131

12. fatty-acid-CoA thioesterase (octadecanoate), EC 3.1.2.2
   Water + Stearoyl-CoA (n-C18:0CoA) → Coenzyme A + proton + octadecanoate (n-C18:0)  (cytosol)
   Genes: WP_001831194.1
   Rhea 30142; KEGG R08174; MetaNetX MNXR99133

13. fatty-acid-CoA thioesterase (octadecenoate)
   Water + Octadecenoyl-CoA (n-C18:1CoA) → Coenzyme A + proton + octadecenoate (n-C18:1)  (cytosol)
   Genes: WP_001831194.1
   MetaNetX MNXR99134

14. (3S)-3-Hydroxyacyl-CoA:NAD+ oxidoreductase
   (S)-3-Hydroxyacyl-CoA + Nicotinamide adenine dinucleotide ⇌ 3-Oxoacyl-CoA + proton + Nicotinamide adenine dinucleotide - reduced  (cytosol)
   Genes: EQW00_RS03020 or HMPREF0789_RS10460 or HMPREF0789_RS08660

15. Palmitoyl Coenzyme A Hydrolase, EC 3.1.2.2
   Water + alpha-Linolenoyl-CoA → Coenzyme A + proton + alpha-linolenate  (cytosol)
   Genes: WP_001831194.1

16. Palmitoyl Coenzyme A Hydrolase, EC 3.1.2.2
   Water + timnodonyl coenzyme A → Coenzyme A + proton + timnodonic acid C20:5, n-3  (cytosol)
   Genes: WP_001831194.1

17. Palmitoyl Coenzyme A Hydrolase, EC 3.1.2.2
   cervonyl coenzyme A + Water → Coenzyme A + cervonic acid, C22:6 n-3 + proton  (cytosol)
   Genes: WP_001831194.1

18. Palmitoyl Coenzyme A Hydrolase, EC 3.1.2.2
   Water + linoleic coenzyme A → Coenzyme A + proton + linoleate  (cytosol)
   Genes: WP_001831194.1

19. Palmitoyl Coenzyme A Hydrolase, EC 3.1.2.2
   Water + gamma-linolenoyl-CoA(4-) → Coenzyme A + proton + gamma-linolenate  (cytosol)
   Genes: WP_001831194.1

20. Palmitoyl Coenzyme A Hydrolase, EC 3.1.2.2
   dihomo-gamma-linolenyl coenzyme A + Water → Coenzyme A + dihomo-gamma-linolenic acid (n-6) + proton  (cytosol)
   Genes: WP_001831194.1

21. Palmitoyl Coenzyme A Hydrolase, EC 3.1.2.2
   arachidonoyl-CoA(4-) + Water → arachidonate + Coenzyme A + proton  (cytosol)
   Genes: WP_001831194.1

22. Palmitoyl-CoA:retinol O-acyltransferase
   O2 + Palmitoyl-CoA (n-C16:0CoA) + All-trans-Retinol → Retinyl Palmitate + Coenzyme A + Water  (cytosol)
   Genes: HMPREF0789_RS07495 or pta

Genes: HMPREF0789_RS11475, HMPREF0789_RS07560, EQW00_RS10910, HMPREF0789_RS01440, HMPREF0789_RS02730, HMPREF0789_RS02725, HMPREF0789_RS05935, HMPREF0789_RS05930, WP_001831194.1, EQW00_RS03020, HMPREF0789_RS10460, HMPREF0789_RS08660, HMPREF0789_RS04460, WP_032604355.1, HMPREF0789_RS07495, pta